Path2Models BMID000000140834: Cyanoamino acid metabolism
Organism: Synechococcus sp. (strain ATCC 27264 / PCC 7002 / PR-6)
10 reactions and 6 genes.
The model assigns no subsystems; reactions are grouped by the KEGG pathway of their KEGG reaction, so a group may be only a fragment of its pathway. Arrows are two-way because the pipeline did not curate directions.

1. 5,10-Methylenetetrahydrofolate:glycine hydroxymethyltransferase, EC 2.1.2.1
   (6R)-5,10-methylenetetrahydrofolate + H2O + glycine <-> L-serine + (6S)-5,6,7,8-tetrahydrofolate  (intracellular)
   Genes: SYNPCC7002_A2430 or SYNPCC7002_A1703

2. (5-Glutamyl)-peptide:amino-acid 5-glutamyltransferase, EC 2.3.2.2
   H2O + gamma-Glutamyl-beta-cyanoalanine <-> H(+) + 3-cyano-L-alaninate + L-glutamate  (intracellular)
   Genes: SYNPCC7002_G0134

3. gamma-Glutamyl-beta-aminopropiononitrile amidohydrolase, EC 2.3.2.2
   H2O + gamma-glutamyl-beta-aminopropiononitrile <-> β-aminopropionitrile + L-glutamate  (intracellular)
   Genes: SYNPCC7002_G0134

4. RXN-5341.c, EC 3.2.1.21
   H2O + linamarin <-> beta-D-glucose + 2-hydroxy-2-methylpropanenitrile  (intracellular)
   Genes: SYNPCC7002_A0075

5. RXN-9674.c, EC 3.2.1.21
   beta-D-glucose + (2R)-2-hydroxy-2-methylbutanenitrile <-> lotaustralin + H2O  (intracellular)
   Genes: SYNPCC7002_A0075

6. RXN-9588.c, EC 3.2.1.-, 3.2.1.21
   H2O + dhurrin <-> beta-D-glucose + (S)-4-hydroxymandelonitrile  (intracellular)
   Genes: SYNPCC7002_A0075

7. amygdalin beta-glucosidase, EC 3.2.1.117, 3.2.1.21
   H2O + (R)-amygdalin <-> (R)-prunasin + D-glucopyranose  (intracellular)
   Genes: SYNPCC7002_A0075

8. (R)-Prunasin beta-D-glucohydrolase, EC 3.2.1.118, 3.2.1.21
   H2O + (R)-prunasin <-> mandelonitrile + D-glucopyranose  (intracellular)
   Genes: SYNPCC7002_A0075

9. L-Asparagine amidohydrolase, EC 3.5.1.1, 3.5.1.38, 3.5.5.4
   NH4(+) + L-aspartate(1-) <-> L-asparagine zwitterion + H2O  (intracellular)
   Genes: SYNPCC7002_A0824 or SYNPCC7002_A1090

10. L-aspartate:ammonia ligase (AMP-forming), EC 6.3.1.1, 6.3.5.4
   H(+) + diphosphate(3-) + AMP + L-asparagine zwitterion <-> NH4(+) + ATP + L-aspartate(1-)  (intracellular)
   Genes: SYNPCC7002_A0824 or SYNPCC7002_A1090